Pyrimidine metabolism in Limosilactobacillus fermentum
Subsystem of Lactobacillus fermentum strain DSM 20055 (Tjmoutinho/Lactobacillus), a genome-scale metabolic model of Limosilactobacillus fermentum. It holds 45 reactions and 44 genes.
The model file names no subsystems; reactions are grouped by the subsystem or pathway that their identifiers have in BiGG, VMH, KEGG or MetaCyc, so a group may be only a fragment of its pathway.

1. ATP:CMP phosphotransferase (rxn00364_c), EC 2.7.4.14, 2.7.4.25
   ATP + CMP + H+ <-> ADP + CDP  (cytosol)
   Genes: 1613__SBML_DOT(SBML_DOT__peg_._615

2. 2'-Deoxycytidine diphosphate:oxidized-thioredoxin 2'-oxidoreductase (rxn06076_c), EC 1.17.4.1
   CDP + trdrd -> H2O + dCDP + trdox  (cytosol)
   Genes: (1613__SBML_DOT(SBML_DOT__peg_._1295 or 1613__SBML_DOT(SBML_DOT__peg_._1913) and (1613__SBML_DOT(SBML_DOT__peg_._1296 or 1613__SBML_DOT(SBML_DOT__peg_._89) and (1613__SBML_DOT(SBML_DOT__peg_._1297 or 1613__SBML_DOT(SBML_DOT__peg_._1298 or 1613__SBML_DOT(SBML_DOT__peg_._90)

3. ATP:dCDP phosphotransferase (rxn01673_c), EC 2.7.4.6
   ATP + dCDP <-> ADP + dCTP  (cytosol)
   Genes: 1613__SBML_DOT(SBML_DOT__peg_._1105

4. ATP:dCMP phosphotransferase (rxn01219_c), EC 2.7.4.14, 2.7.4.25
   ATP + H+ + dCMP <-> ADP + dCDP  (cytosol)
   Genes: 1613__SBML_DOT(SBML_DOT__peg_._615

5. NADPH:oxidized-thioredoxin oxidoreductase (rxn05289_c), EC 1.6.4.5, 1.8.1.9
   NADPH + H+ + trdox <-> NADP + trdrd  (cytosol)
   Genes: 1613__SBML_DOT(SBML_DOT__peg_._1259 or 1613__SBML_DOT(SBML_DOT__peg_._21

6. 2'-Deoxyuridine 5'-triphosphate:oxydized-thioredoxin 2'-oxidoreductase (rxn05235_c), EC 1.17.4.2
   CTP + trdrd -> H2O + dCTP + trdox  (cytosol)
   Genes: 1613__SBML_DOT(SBML_DOT__peg_._1367

7. 2'-Deoxyuridine 5'-triphosphate:oxydized-thioredoxin 2'-oxidoreductase (rxn05236_c), EC 1.17.4.2
   UTP + trdrd -> H2O + dUTP + trdox  (cytosol)
   Genes: 1613__SBML_DOT(SBML_DOT__peg_._1367

8. ATP:dUDP phosphotransferase (rxn01678_c), EC 2.7.4.6
   ATP + dUDP <-> ADP + dUTP  (cytosol)
   Genes: 1613__SBML_DOT(SBML_DOT__peg_._1105

9. dUTP nucleotidohydrolase (rxn01519_c), EC 3.6.1.19, 3.6.1.23
   H2O + dUTP -> PPi + 2 H+ + dUMP  (cytosol)
   Genes: 1613__SBML_DOT(SBML_DOT__peg_._1080 or 1613__SBML_DOT(SBML_DOT__peg_._1325

10. ATP:deoxyuridine 5'-phosphotransferase (rxn01518_c), EC 2.7.1.21
   ATP + Deoxyuridine <-> ADP + H+ + dUMP  (cytosol)
   Genes: 1613__SBML_DOT(SBML_DOT__peg_._431

11. ATP:dUMP phosphotransferase (rxn01517_c), EC 2.7.4.4, 2.7.4.9
   ATP + H+ + dUMP <-> ADP + dUDP  (cytosol)
   Genes: 1613__SBML_DOT(SBML_DOT__peg_._392

12. 5,10-Methylenetetrahydrofolate:dUMP C-methyltransferase (rxn01520_c), EC 2.1.1.45
   5-10-Methylenetetrahydrofolate + dUMP -> dTMP + Dihydrofolate  (cytosol)
   Genes: 1613__SBML_DOT(SBML_DOT__peg_._607

13. ATP:thymidine 5'-phosphotransferase (rxn01143_c), EC 2.7.1.21
   ATP + Thymidine <-> ADP + H+ + dTMP  (cytosol)
   Genes: 1613__SBML_DOT(SBML_DOT__peg_._431

14. ATP:dTMP phosphotransferase (rxn01513_c), EC 2.7.4.12, 2.7.4.13, 2.7.4.9
   ATP + H+ + dTMP <-> ADP + dTDP  (cytosol)
   Genes: 1613__SBML_DOT(SBML_DOT__peg_._81

15. ATP:dTDP phosphotransferase (rxn01512_c), EC 2.7.4.6
   ATP + dTDP <-> ADP + TTP  (cytosol)
   Genes: 1613__SBML_DOT(SBML_DOT__peg_._1105

16. 2'-Deoxyuridine 5'-diphosphate:oxidized-thioredoxin 2'-oxidoreductase (rxn06075_c), EC 1.17.4.1
   UDP + trdrd -> H2O + dUDP + trdox  (cytosol)
   Genes: (1613__SBML_DOT(SBML_DOT__peg_._1295 or 1613__SBML_DOT(SBML_DOT__peg_._1913) and (1613__SBML_DOT(SBML_DOT__peg_._1296 or 1613__SBML_DOT(SBML_DOT__peg_._89) and (1613__SBML_DOT(SBML_DOT__peg_._1297 or 1613__SBML_DOT(SBML_DOT__peg_._1298 or 1613__SBML_DOT(SBML_DOT__peg_._90)

17. ATP:CDP phosphotransferase (rxn00409_c), EC 2.7.4.6
   ATP + CDP <-> ADP + CTP  (cytosol)
   Genes: 1613__SBML_DOT(SBML_DOT__peg_._1105

18. UTP:ammonia ligase(ADP-forming) (rxn00410_c), EC 6.3.4.2
   ATP + NH3 + UTP <-> ADP + Phosphate + CTP + 2 H+  (cytosol)
   Genes: 1613__SBML_DOT(SBML_DOT__peg_._1740 or 1613__SBML_DOT(SBML_DOT__peg_._883

19. dCMP aminohydrolase (rxn01217_c), EC 3.5.4.12
   H2O + H+ + dCMP -> NH3 + dUMP  (cytosol)
   Genes: 1613__SBML_DOT(SBML_DOT__peg_._286

20. Orotidine-5'-phosphate:diphosphate phospho-alpha-D-ribosyl-transferase (rxn01362_c), EC 2.4.2.10
   PRPP + Orotate -> PPi + H+ + Orotidylic acid  (cytosol)
   Genes: 1613__SBML_DOT(SBML_DOT__peg_._960 or 1613__SBML_DOT(SBML_DOT__peg_._510

21. orotidine-5'-phosphate carboxy-lyase (UMP-forming) (rxn00710_c), EC 4.1.1.23
   H+ + Orotidylic acid -> CO2 + UMP  (cytosol)
   Genes: 1613__SBML_DOT(SBML_DOT__peg_._959

22. GTP:uridine 5'-phosphotransferase (rxn00713_c), EC 2.7.1.48
   GTP + Uridine <-> GDP + H+ + UMP  (cytosol)
   Genes: 1613__SBML_DOT(SBML_DOT__peg_._1661

23. ATP:UMP phosphotransferase (rxn00119_c), EC 2.7.4.14, 2.7.4.22, 2.7.4.4
   ATP + H+ + UMP <-> ADP + UDP  (cytosol)
   Genes: 1613__SBML_DOT(SBML_DOT__peg_._193 or 1613__SBML_DOT(SBML_DOT__peg_._392

24. ATP:uridine 5'-phosphotransferase (rxn00709_c), EC 2.7.1.48
   ATP + Uridine <-> ADP + H+ + UMP  (cytosol)
   Genes: 1613__SBML_DOT(SBML_DOT__peg_._1661

25. ITP:uridine 5'-phosphotransferase (rxn00715_c), EC 2.7.1.48
   ITP + Uridine <-> H+ + IDP + UMP  (cytosol)
   Genes: 1613__SBML_DOT(SBML_DOT__peg_._1661

26. ITP:cytidine 5'-phosphotransferase (rxn00707_c), EC 2.7.1.48
   ITP + Cytidine <-> CMP + H+ + IDP  (cytosol)
   Genes: 1613__SBML_DOT(SBML_DOT__peg_._615

27. (S)-Dihydroorotate amidohydrolase (rxn01465_c), EC 3.5.2.3
   H2O + S-Dihydroorotate <-> H+ + N-Carbamoyl-L-aspartate  (cytosol)
   Genes: 1613__SBML_DOT(SBML_DOT__peg_._846

28. GTP:cytidine 5'-phosphotransferase (rxn00369_c), EC 2.7.1.-, 2.7.1.48
   GTP + Cytidine <-> GDP + CMP + H+  (cytosol)
   Genes: 1613__SBML_DOT(SBML_DOT__peg_._1661

29. 5,6-Dihydrouracil:NAD+ oxidoreductase (rxn00719_c), EC 1.3.1.1
   NAD + Hydrouracil <-> NADH + H+ + Uracil  (cytosol)
   Genes: 1613__SBML_DOT(SBML_DOT__peg_._268

30. uracil hydro-lyase (adding D-ribose 5-phosphate;pseudouridine-5'-phosphate-forming) (rxn00776_c), EC 3.2.-.-, 4.2.1.70
   Uracil + ribose-5-phosphate -> H2O + Pseudouridine 5'-phosphate  (cytosol)
   Genes: 1613__SBML_DOT(SBML_DOT__peg_._620 and 1613__SBML_DOT(SBML_DOT__peg_._782

31. UMP:diphosphate phospho-alpha-D-ribosyltransferase (rxn00711_c), EC 2.4.2.9
   Uracil + PRPP -> PPi + H+ + UMP  (cytosol)
   Genes: 1613__SBML_DOT(SBML_DOT__peg_._436 and 1613__SBML_DOT(SBML_DOT__peg_._958

32. Uridine:phosphate alpha-D-ribosyltransferase (rxn01366_c), EC 2.4.2.2, 2.4.2.3
   Phosphate + Uridine <-> Uracil + Ribose 1-phosphate  (cytosol)
   Genes: 1613__SBML_DOT(SBML_DOT__peg_._721

33. deoxyuridine:orthophosphate 2-deoxy-D-ribosyltransferase (rxn01799_c), EC 2.4.2.1, 2.4.2.23, 2.4.2.3
   Phosphate + Deoxyuridine <-> Uracil + deoxyribose-1-phosphate  (cytosol)
   Genes: 1613__SBML_DOT(SBML_DOT__peg_._722 or 1613__SBML_DOT(SBML_DOT__peg_._721

34. Cytidine:orthophosphate alpha-D-ribosyltransferase (rxn01648_c), EC 2.4.2.2
   Phosphate + Cytidine <-> Cytosine + Ribose 1-phosphate  (cytosol)
   Genes: 1613__SBML_DOT(SBML_DOT__peg_._721

35. Cytosine aminohydrolase (rxn00717_c), EC 3.5.4.1
   H2O + H+ + Cytosine -> NH3 + Uracil  (cytosol)
   Genes: 1613__SBML_DOT(SBML_DOT__peg_._582

36. 5-Methylcytosine aminohydrolase (rxn01025_c), EC 3.5.4.1
   H2O + H+ + 5-Methylcytosine -> NH3 + Thymine  (cytosol)
   Genes: 1613__SBML_DOT(SBML_DOT__peg_._582

37. 5,6-Dihydrothymine:NAD+ oxidoreductase (rxn01027_c), EC 1.3.1.1
   NAD + Dihydrothymine <-> NADH + H+ + Thymine  (cytosol)
   Genes: 1613__SBML_DOT(SBML_DOT__peg_._268

38. hydrogen-carbonate:L-glutamine amido-ligase (ADP-forming, carbamate-phosphorylating) (rxn00414_c), EC 6.3.5.5
   H2O + 2 ATP + L-Glutamine + H2CO3 -> 2 ADP + Phosphate + L-Glutamate + 2 H+ + Carbamoylphosphate  (cytosol)
   Genes: (1613__SBML_DOT(SBML_DOT__peg_._465 or 1613__SBML_DOT(SBML_DOT__peg_._780 or 1613__SBML_DOT(SBML_DOT__peg_._844) and (1613__SBML_DOT(SBML_DOT__peg_._466 or 1613__SBML_DOT(SBML_DOT__peg_._781 or 1613__SBML_DOT(SBML_DOT__peg_._845)

39. Carbamoyl-phosphate:L-aspartate carbamoyltransferase (rxn01018_c), EC 2.1.3.2
   L-Aspartate + Carbamoylphosphate -> Phosphate + H+ + N-Carbamoyl-L-aspartate  (cytosol)
   Genes: 1613__SBML_DOT(SBML_DOT__peg_._847

40. ATP:cytidine 5'-phosphotransferase (rxn00365_c), EC 2.7.1.-, 2.7.1.213, 2.7.1.48
   ATP + Cytidine <-> ADP + CMP + H+  (cytosol)
   Genes: 1613__SBML_DOT(SBML_DOT__peg_._1661

41. Deoxycytidine aminohydrolase (rxn01800_c), EC 3.5.4.14, 3.5.4.5
   H2O + H+ + Deoxycytidine -> NH3 + Deoxyuridine  (cytosol)
   Genes: 1613__SBML_DOT(SBML_DOT__peg_._384

42. Cytidine aminohydrolase (rxn01368_c), EC 3.5.4.5
   H2O + H+ + Cytidine -> NH3 + Uridine  (cytosol)
   Genes: 1613__SBML_DOT(SBML_DOT__peg_._384

43. ATP:UDP phosphotransferase (rxn00117_c), EC 2.7.4.6
   ATP + UDP <-> ADP + UTP  (cytosol)
   Genes: 1613__SBML_DOT(SBML_DOT__peg_._1105

44. UTP:L-glutamine amido-ligase (ADP-forming) (rxn00412_c), EC 6.3.4.2
   H2O + ATP + L-Glutamine + UTP -> ADP + Phosphate + L-Glutamate + CTP + 2 H+  (cytosol)
   Genes: 1613__SBML_DOT(SBML_DOT__peg_._1740 or 1613__SBML_DOT(SBML_DOT__peg_._883

45. UTP:cytidine 5'-phosphotransferase (rxn00368_c), EC 2.7.1.48
   UTP + Cytidine <-> UDP + CMP + H+  (cytosol)
   Genes: 1613__SBML_DOT(SBML_DOT__peg_._1661